One subsystem of Path2Models BMID000000140708, a genome-scale metabolic model of Brachybacterium faecium (strain ATCC 43885 / DSM 4810 / NCIB 9860): 2 reactions and 1 gene.
The model assigns no subsystems; reactions are grouped by the KEGG pathway of their KEGG reaction, so a group may be only a fragment of its pathway. Arrows are two-way because the pipeline did not curate directions.

- 15(S)-HPETE(1-) + 2 glutathione <-> glutathione disulfide(2-) + H2O + 15(S)-HETE(1-) in the intracellular. Glutathione: 15-HPETE oxidoreductase (EC 1.11.1.9), encoded by Bfae_30390. KEGG R07035.
- 2 glutathione + 5(S)-HPTE <-> glutathione disulfide(2-) + H2O + 5-hydroxy-6E,8Z,11Z,14Z-icosatetraenoate in the intracellular. Glutathione: 5-HPETE oxidoreductase (EC 1.11.1.9), encoded by Bfae_30390. KEGG R07034.

Subsystem: Arachidonic acid metabolism